# Phosphatidylcholine Biosynthesis PC(22:5(7Z,10Z,13Z,16Z,19Z)/18:4(6Z,9Z,12Z,15Z)) (SMP0166732, PW168401)

Organism: Rattus norvegicus
Category: Metabolite Pathway / Metabolic
Propagated by homology from PW015822

## Description
Phosphatidylcholines (PC) are a class of phospholipids that incorporate a phosphocholine headgroup into a diacylglycerol backbone. They are the most abundant phospholipid in eukaryotic cell membranes and has both structural and signalling roles. In eukaryotes, there exist two phosphatidylcholine biosynthesis pathways: the Kennedy pathway and the methylation pathway. The Kennedy pathway begins with the direct phosphorylation of free choline into phosphocholine followed by conversion into CDP-choline and subsequently phosphatidylcholine. It is the major synthesis route in animals. The methylation pathway involves the 3 successive methylations of phosphatidylethanolamine to form phosphatidylcholine. The first reaction of the Kennedy pathway involves the cytosol-localized enzyme choline/ethanolamine kinase catalyzing the conversion of choline into phosphocholine. Second, choline-phosphate cytidylyltransferase, localized to the endoplasmic reticulum membrane, catalyzes the conversion of phosphocholine to CDP-choline. Last, choline/ethanolaminephosphotransferase catalyzes phosphatidylcholine biosynthesis from CDP-choline. It requires either magnesium or manganese ions as cofactors. A parallel Kennedy pathway forms phosphatidylethanolamine from ethanolamine - the only difference being a different enzyme, ethanolamine-phosphate cytidylyltransferase, catalyzing the second step. Phosphatidylethanolamine is also synthesized from phosphatidylserine in the mitochondrial membrane by phosphatidylserine decarboxylase. Phosphatidylethanolamine funnels into the methylation pathway in which phosphatidylethanolamine N-methyltransferase (PEMT) then catalyzes three sequential N-methylation steps to convert phosphatidylethanolamine to phosphatidylcholine. PEMT uses S-adenosyl-L-methionine as a methyl donor.

## Proteins
Ethanolamine-phosphate cytidylyltransferase (Pcyt2, Q6AZ30); Ethanolamine-phosphate cytidylyltransferase (Pcyt2, O88637); Phosphatidylethanolamine N-methyltransferase (Pemt, Q08388); Phosphatidylethanolamine N-methyltransferase (Pemt, Q5BK89); Choline-phosphate cytidylyltransferase; Choline/ethanolamine kinase; Choline/EthanolaminePhosphoTransferase

## Genes in the diagram
Pcyt1b, Etnk2, Selenoi, Pisd

## Metabolites
Adenosine diphosphate; Adenosine triphosphate; Carbon dioxide; CDP-Choline; CDP-ethanolamine; Choline; Cytidine monophosphate; Cytidine triphosphate; DG(22:5(7Z,10Z,13Z,16Z,19Z)/18:4(6Z,9Z,12Z,15Z)/0:0); Ethanolamine; Hydrogen Ion; O-Phosphoethanolamine; PC(22:5(7Z,10Z,13Z,16Z,19Z)/18:4(6Z,9Z,12Z,15Z)); PE(22:5(7Z,10Z,13Z,16Z,19Z)/18:4(6Z,9Z,12Z,15Z)); PE-NMe(22:5(7Z,10Z,13Z,16Z,19Z)/18:4(6Z,9Z,12Z,15Z)); PE-NMe2(22:5(7Z,10Z,13Z,16Z,19Z)/18:4(6Z,9Z,12Z,15Z)); Phosphorylcholine; PS(22:5(7Z,10Z,13Z,16Z,19Z)/18:4(6Z,9Z,12Z,15Z)); Pyrophosphate; S-Adenosylhomocysteine; S-Adenosylmethionine

## Reactions among these elements
1. Ethanolamine + Adenosine triphosphate => O-Phosphoethanolamine + Adenosine diphosphate + Hydrogen Ion; enzyme: Choline/ethanolamine kinase (Chka)
2. Cytidine triphosphate + O-Phosphoethanolamine => Pyrophosphate + CDP-ethanolamine; enzyme: Ethanolamine-phosphate cytidylyltransferase (Pcyt2)
3. CDP-ethanolamine + DG(22:5(7Z,10Z,13Z,16Z,19Z)/18:4(6Z,9Z,12Z,15Z)/0:0) => Cytidine monophosphate + PE(22:5(7Z,10Z,13Z,16Z,19Z)/18:4(6Z,9Z,12Z,15Z)); enzyme: Choline/ethanolaminephosphotransferase
4. S-Adenosylmethionine + PE(22:5(7Z,10Z,13Z,16Z,19Z)/18:4(6Z,9Z,12Z,15Z)) => S-Adenosylhomocysteine + PE-NMe(22:5(7Z,10Z,13Z,16Z,19Z)/18:4(6Z,9Z,12Z,15Z)); enzyme: Phosphatidylethanolamine N-methyltransferase
5. PE-NMe(22:5(7Z,10Z,13Z,16Z,19Z)/18:4(6Z,9Z,12Z,15Z)) + S-Adenosylmethionine => PE-NMe2(22:5(7Z,10Z,13Z,16Z,19Z)/18:4(6Z,9Z,12Z,15Z)) + S-Adenosylhomocysteine; enzyme: Phosphatidylethanolamine N-methyltransferase
6. S-Adenosylmethionine + PE-NMe2(22:5(7Z,10Z,13Z,16Z,19Z)/18:4(6Z,9Z,12Z,15Z)) => S-Adenosylhomocysteine + PC(22:5(7Z,10Z,13Z,16Z,19Z)/18:4(6Z,9Z,12Z,15Z)); enzyme: Phosphatidylethanolamine N-methyltransferase
7. Choline + Adenosine triphosphate => Phosphorylcholine + Adenosine diphosphate; enzyme: Choline/ethanolamine kinase (Chka)
8. Phosphorylcholine + Cytidine triphosphate + Hydrogen Ion => CDP-Choline + Pyrophosphate; enzyme: Choline-phosphate cytidylyltransferase (Pcyt1a)
9. CDP-Choline + DG(22:5(7Z,10Z,13Z,16Z,19Z)/18:4(6Z,9Z,12Z,15Z)/0:0) => Cytidine monophosphate + Hydrogen Ion + PC(22:5(7Z,10Z,13Z,16Z,19Z)/18:4(6Z,9Z,12Z,15Z)); enzyme: Choline/ethanolaminephosphotransferase
10. Phosphorylcholine => CDP-Choline; enzyme: Choline-phosphate cytidylyltransferase A (Pcyt2)
11. PS(22:5(7Z,10Z,13Z,16Z,19Z)/18:4(6Z,9Z,12Z,15Z)) => PE(22:5(7Z,10Z,13Z,16Z,19Z)/18:4(6Z,9Z,12Z,15Z)) + Carbon dioxide; enzyme: Phosphatidylserine decarboxylase

## References
PMID 10493918, PMID 15489334, PMID 22673903, PMID 15057822, PMID 15632090